One subsystem of ec042 (PaulineGHG/aucomana), a genome-scale metabolic model of an organism or community that the file does not name: 4 reactions and 10 genes.

reaction | equation | compartment | EC | gene rule | PMID
Glucokinase | D-glucopyranose + ATP → D-glucopyranose 6-phosphate + ADP + H+ | cytosol | - | (EC042_1189) or (EC042_1255) or (EC042_2607) or (EC042_3506) or (EC042_1256) or (EC042_0704) or (EC042_1742) | -
glucose-6-phosphate isomerase | D-glucopyranose 6-phosphate ⇌ β-D-fructofuranose 6-phosphate | cytosol | - | EC042_4395 | -
glucosamine-6-phosphate isomerase | α-D-glucosamine 6-phosphate + H2O ⇌ β-D-fructofuranose 6-phosphate + ammonium | cytosol | - | EC042_0706 | -
bifunctional protein GlmU [includes: UDP-N-acetylglucosamine pyrophosphorylase; glucosamine-1-phosphate N-acetyltransferase] | UTP + H+ + N-acetyl-α-D-glucosamine 1-phosphate → UDP-N-acetyl-α-D-glucosamine + diphosphate | cytosol | - | EC042_4116 | -

Subsystem: UDP-N-acetyl-D-galactosamine biosynthesis II